One subsystem of EMBL GEMs Plesiomonas shigelloides NCTC10360, a genome-scale metabolic model of Plesiomonas shigelloides NCTC10360: 195 reactions and 110 genes (part 1 of 2).
The model file names no subsystems; reactions are grouped by the subsystem or pathway that their identifiers have in BiGG, VMH, KEGG or MetaCyc, so a group may be only a fragment of its pathway.

1. 1,2 diacylglycerol transport via flipping (periplasm to cytoplasm, n-C18:1)
   1,2-Diacyl-sn-glycerol (dioctadec-11-enoyl, n-C18:1) [periplasm] -> 1,2-Diacyl-sn-glycerol (dioctadec-11-enoyl, n-C18:1) [cytosol]

2. (S)-Propane-1,2-diol facilitated transport (periplasm)
   (S)-Propane-1,2-diol [periplasm] <-> (S)-Propane-1,2-diol [cytosol]
   Genes: WP_064978281.1

3. 2-Acyl-sn-glycero-3-phosphatidate (n-C12:0) transporter via facilitated diffusion (periplasm)
   2-dodecanoyl-sn-glycerol 3-phosphate [periplasm] -> 2-dodecanoyl-sn-glycerol 3-phosphate [cytosol]

4. 2-Acyl-sn-glycero-3-phosphatidate (n-C14:0) transporter via facilitated diffusion (periplasm)
   2-tetradecanoyl-sn-glycerol 3-phosphate [periplasm] -> 2-tetradecanoyl-sn-glycerol 3-phosphate [cytosol]

5. 2-Acyl-sn-glycero-3-phosphatidate (n-C14:1) transporter via facilitated diffusion (periplasm)
   2-tetradec-7-enoyl-sn-glycerol 3-phosphate [periplasm] -> 2-tetradec-7-enoyl-sn-glycerol 3-phosphate [cytosol]

6. 2-Acyl-sn-glycero-3-phosphatidate (n-C16:0) transporter via facilitated diffusion (periplasm)
   2-hexadecanoyl-sn-glycerol 3-phosphate [periplasm] -> 2-hexadecanoyl-sn-glycerol 3-phosphate [cytosol]

7. 2-Acyl-sn-glycero-3-phosphatidate (n-C16:1) transporter via facilitated diffusion (periplasm)
   2-hexadec-9-enoyl-sn-glycerol 3-phosphate [periplasm] -> 2-hexadec-9-enoyl-sn-glycerol 3-phosphate [cytosol]

8. 2-Acyl-sn-glycero-3-phosphatidate (n-C18:0) transporter via facilitated diffusion (periplasm)
   2-octadecanoyl-sn-glycerol 3-phosphate [periplasm] -> 2-octadecanoyl-sn-glycerol 3-phosphate [cytosol]

9. 2-Acyl-sn-glycero-3-phosphatidate (n-C18:1) transporter via facilitated diffusion (periplasm)
   2-octadec-11-enoyl-sn-glycerol 3-phosphate [periplasm] -> 2-octadec-11-enoyl-sn-glycerol 3-phosphate [cytosol]

10. 2-Acyl-sn-glycero-3-phosphoethanolamine (n-C12:0) transporter via facilitated diffusion (periplasm)
   2-Acyl-sn-glycero-3-phosphoethanolamine (n-C12:0) [periplasm] -> 2-Acyl-sn-glycero-3-phosphoethanolamine (n-C12:0) [cytosol]

11. 2-Acyl-sn-glycero-3-phosphoethanolamine (n-C14:0) transporter via facilitated diffusion (periplasm)
   2-Acyl-sn-glycero-3-phosphoethanolamine (n-C14:0) [periplasm] -> 2-Acyl-sn-glycero-3-phosphoethanolamine (n-C14:0) [cytosol]

12. 2-Acyl-sn-glycero-3-phosphoethanolamine (n-C14:1) transporter via facilitated diffusion (periplasm)
   2-Acyl-sn-glycero-3-phosphoethanolamine (n-C14:1) [periplasm] -> 2-Acyl-sn-glycero-3-phosphoethanolamine (n-C14:1) [cytosol]

13. 2-Acyl-sn-glycero-3-phosphoethanolamine (n-C16:0) transporter via facilitated diffusion (periplasm)
   2-Acyl-sn-glycero-3-phosphoethanolamine (n-C16:0) [periplasm] -> 2-Acyl-sn-glycero-3-phosphoethanolamine (n-C16:0) [cytosol]

14. 2-Acyl-sn-glycero-3-phosphoethanolamine (n-C16:1) transporter via facilitated diffusion (periplasm)
   2-Acyl-sn-glycero-3-phosphoethanolamine (n-C16:1) [periplasm] -> 2-Acyl-sn-glycero-3-phosphoethanolamine (n-C16:1) [cytosol]

15. 2-Acyl-sn-glycero-3-phosphoethanolamine (n-C18:0) transporter via facilitated diffusion (periplasm)
   2-Acyl-sn-glycero-3-phosphoethanolamine (n-C18:0) [periplasm] -> 2-Acyl-sn-glycero-3-phosphoethanolamine (n-C18:0) [cytosol]

16. 2-Acyl-sn-glycero-3-phosphoethanolamine (n-C18:1) transporter via facilitated diffusion (periplasm)
   2-Acyl-sn-glycero-3-phosphoethanolamine (n-C18:1) [periplasm] -> 2-Acyl-sn-glycero-3-phosphoethanolamine (n-C18:1) [cytosol]

17. 2-Acyl-sn-glycero-3-phosphoglycerol (n-C12:0) transporter via facilitated diffusion (periplasm)
   2-Acyl-sn-glycero-3-phosphoglycerol (n-C12:0) [periplasm] -> 2-Acyl-sn-glycero-3-phosphoglycerol (n-C12:0) [cytosol]

18. 2-Acyl-sn-glycero-3-phosphoglycerol (n-C14:0) transporter via facilitated diffusion (periplasm)
   2-Acyl-sn-glycero-3-phosphoglycerol (n-C14:0) [periplasm] -> 2-Acyl-sn-glycero-3-phosphoglycerol (n-C14:0) [cytosol]

19. 2-Acyl-sn-glycero-3-phosphoglycerol (n-C14:1) transporter via facilitated diffusion (periplasm)
   2-Acyl-sn-glycero-3-phosphoglycerol (n-C14:1) [periplasm] -> 2-Acyl-sn-glycero-3-phosphoglycerol (n-C14:1) [cytosol]

20. 2-Acyl-sn-glycero-3-phosphoglycerol (n-C16:0) transporter via facilitated diffusion (periplasm)
   2-Acyl-sn-glycero-3-phosphoglycerol (n-C16:0) [periplasm] -> 2-Acyl-sn-glycero-3-phosphoglycerol (n-C16:0) [cytosol]

21. 2-Acyl-sn-glycero-3-phosphoglycerol (n-C16:1) transporter via facilitated diffusion (periplasm)
   2-Acyl-sn-glycero-3-phosphoglycerol (n-C16:1) [periplasm] -> 2-Acyl-sn-glycero-3-phosphoglycerol (n-C16:1) [cytosol]

22. 2-Acyl-sn-glycero-3-phosphoglycerol (n-C18:0) transporter via facilitated diffusion (periplasm)
   2-Acyl-sn-glycero-3-phosphoglycerol (n-C18:0) [periplasm] -> 2-Acyl-sn-glycero-3-phosphoglycerol (n-C18:0) [cytosol]

23. 2-Acyl-sn-glycero-3-phosphoglycerol (n-C18:1) transporter via facilitated diffusion (periplasm)
   2-Acyl-sn-glycero-3-phosphoglycerol (n-C18:1) [periplasm] -> 2-Acyl-sn-glycero-3-phosphoglycerol (n-C18:1) [cytosol]

24. 3OXOADPt LPAREN pp RPAREN
   H+ [periplasm] + 3-Oxoadipate [periplasm] <-> H+ [cytosol] + 3-Oxoadipate [cytosol]

25. 4 hydroxyphenylacetate transport in via proton symport periplasm
   H+ [periplasm] + 4-Hydroxyphenylacetate [periplasm] -> H+ [cytosol] + 4-Hydroxyphenylacetate [cytosol]
   Genes: fadR

26. Acetaldehyde reversible transport (periplasm)
   Acetaldehyde [periplasm] <-> Acetaldehyde [cytosol]
   Genes: none (spontaneous)

27. N-Acetyl-D-glucosamine transport via PEP:Pyr PTS  (periplasm)
   Phosphoenolpyruvate [cytosol] + N-Acetyl-D-glucosamine [periplasm] -> N-Acetyl-D-glucosamine 6-phosphate [cytosol] + Pyruvate [cytosol]
   Genes: (ptsH and WP_010864251.1) or (ptsH and crr and ptsG) or (ptsH and ptsI and crr and ptsG)

28. Pyruvate reversible transport via proton symport (periplasm)
   H+ [periplasm] + Pyruvate [periplasm] <-> H+ [cytosol] + Pyruvate [cytosol]

29. O-Acetyl-L-serine export via facilitated transport
   O-Acetyl-L-serine [cytosol] -> O-Acetyl-L-serine [periplasm]
   Genes: LPH35_RS06845

30. Na+/Acetate symport (periplasm)
   Acetate [periplasm] + Sodium [periplasm] <-> Acetate [cytosol] + Sodium [cytosol]
   Genes: WP_047707603.1

31. Adenine transport via proton symport (reversible) (periplasm)
   Adenine [periplasm] + H+ [periplasm] <-> Adenine [cytosol] + H+ [cytosol]
   Genes: LPH35_RS15750 or LPH35_RS04875

32. Adenosine transport in via proton symport (periplasm)
   Adenosine [periplasm] + H+ [periplasm] <-> Adenosine [cytosol] + H+ [cytosol]
   Genes: LPH35_RS02975

33. L-alanine transport via ABC system (periplasm)
   ATP [cytosol] + H2O [cytosol] + L-Alanine [periplasm] -> ADP [cytosol] + L-Alanine [cytosol] + H+ [cytosol] + Phosphate [cytosol]
   Genes: livH and LPH35_RS06570 and WP_047707147.1 and WP_064977093.1 and WP_064978394.1

34. L-alanine transport in via sodium symport (periplasm)
   L-Alanine [periplasm] + Sodium [periplasm] -> L-Alanine [cytosol] + Sodium [cytosol]
   Genes: LPH35_RS03395

35. Allantoin transport in via proton symport (periplasm)
   Allantoin [periplasm] + H+ [periplasm] <-> Allantoin [cytosol] + H+ [cytosol]

36. L-arabinose transport via proton symport (periplasm)
   L-Arabinose [periplasm] + H+ [periplasm] <-> L-Arabinose [cytosol] + H+ [cytosol]
   Genes: WP_036768531.1

37. Arbutin transport via PEP:Pyr PTS (periplasm)
   Phosphoenolpyruvate [cytosol] + Arbutin [periplasm] -> Arbutin 6-phosphate [cytosol] + Pyruvate [cytosol]

38. L-arginine transport via ABC system (periplasm), EC 3.6.3.21
   ATP [cytosol] + H2O [cytosol] + L-Arginine [periplasm] -> ADP [cytosol] + L-Arginine [cytosol] + H+ [cytosol] + Phosphate [cytosol]
   Genes: (WP_010864139.1 and LPH35_RS00855 and WP_064978018.1 and WP_064978019.1) or (WP_010864184.1 and WP_010864185.1 and artM and WP_064978038.1)

39. Arginine/agmatine antiport (periplasm)
   Agmatine [cytosol] + L-Arginine [periplasm] <-> L-Arginine [cytosol] + Agmatine [periplasm]
   Genes: WP_064977573.1 or WP_064978173.1

40. Arginine/ornithine antiporter (periplasm)
   Ornithine [cytosol] + L-Arginine [periplasm] <-> L-Arginine [cytosol] + Ornithine [periplasm]
   Genes: LPH35_RS13330

41. Ornithine transport via ABC system (periplasm), EC 3.6.3.21
   ATP [cytosol] + H2O [cytosol] + Ornithine [periplasm] -> ADP [cytosol] + H+ [cytosol] + Ornithine [cytosol] + Phosphate [cytosol]
   Genes: WP_010864139.1 and LPH35_RS00855 and WP_064978018.1 and WP_064978019.1

42. Putrescine/ornithine antiporter (periplasm)
   Ornithine [cytosol] + Putrescine [periplasm] <-> Putrescine [cytosol] + Ornithine [periplasm]
   Genes: potE

43. Arsenite transporter via sodium antiport (periplasm)
   Arsenite [cytosol] + Sodium [periplasm] -> Sodium [cytosol] + Arsenite [periplasm]

44. Arsenate reversible transport via symport (periplasm)
   H+ [periplasm] + Arsenate [periplasm] <-> Arsenate [cytosol] + H+ [cytosol]

45. L-asparate transport via proton symport (3 H) (periplasm)
   L-Aspartate [periplasm] + 3 H+ [periplasm] -> L-Aspartate [cytosol] + 3 H+ [cytosol]
   Genes: LPH35_RS01865 or LPH35_RS04170

46. Calcium transport via ABC system (periplasm), EC 3.6.3.8
   ATP [cytosol] + H2O [cytosol] + Calcium [periplasm] -> ADP [cytosol] + Calcium [cytosol] + H+ [cytosol] + Phosphate [cytosol]
   Genes: WP_064978476.1

47. Cellobiose transport via PEPPyr PTS
   Phosphoenolpyruvate [cytosol] + Cellobiose [extracellular space] -> Pyruvate [cytosol] + 6pgg c [cytosol]
   Genes: WP_010864552.1 and WP_064978189.1 and WP_064978373.1

48. L-Cysteinylglycine (Cys-Gly) transport via ABC system (periplasm)
   ATP [cytosol] + H2O [cytosol] + Cys-Gly [periplasm] -> ADP [cytosol] + Cys-Gly [cytosol] + H+ [cytosol] + Phosphate [cytosol]

49. Chitobiose transport via PEP:Pyr PTS (periplasm)
   Phosphoenolpyruvate [cytosol] + N,N'-diacetylchitobiose [periplasm] -> Diacetylchitobiose-6-phosphate [cytosol] + Pyruvate [cytosol]
   Genes: ptsI

50. CO2 transporter via diffusion (periplasm)
   CO2 [periplasm] <-> CO2 [cytosol]
   Genes: none (spontaneous)

51. L-carnitine outward transport (H+ antiport)
   L-Carnitine [periplasm] + H+ [periplasm] <-> L-Carnitine [cytosol] + H+ [cytosol]
   Genes: proP

52. Chromate transport via ABC system (periplasm)
   ATP [cytosol] + H2O [cytosol] + Chromate [periplasm] -> ADP [cytosol] + H+ [cytosol] + Phosphate [cytosol] + Chromate [cytosol]
   Genes: cysT and LPH35_RS00675 and WP_064978005.1 and WP_064978006.1

53. Crotonobetaine transport via ABC system (periplasm)
   ATP [cytosol] + H2O [cytosol] + Crotonobetaine [periplasm] -> ADP [cytosol] + Crotonobetaine [cytosol] + H+ [cytosol] + Phosphate [cytosol]

54. Cronobetaine outward transport (H+ antiport)
   Crotonobetaine [periplasm] + H+ [periplasm] <-> Crotonobetaine [cytosol] + H+ [cytosol]
   Genes: proP

55. L-cysteine export via ABC system (cytoplasm to periplasm), EC 3.6.3.21
   ATP [cytosol] + L-Cysteine [cytosol] + H2O [cytosol] -> ADP [cytosol] + H+ [cytosol] + Phosphate [cytosol] + L-Cysteine [periplasm]
   Genes: WP_064977598.1 and WP_064977599.1

56. L-cysteine export via facilitated transport
   L-Cysteine [cytosol] -> L-Cysteine [periplasm]
   Genes: LPH35_RS06845

57. Cytidine transport in via proton symport (periplasm)
   Cytidine [periplasm] + H+ [periplasm] <-> Cytidine [cytosol] + H+ [cytosol]
   Genes: LPH35_RS02975

58. Deoxyadenosine transport in via proton symport (periplasm)
   Deoxyadenosine [periplasm] + H+ [periplasm] -> Deoxyadenosine [cytosol] + H+ [cytosol]
   Genes: LPH35_RS02975

59. Deoxycytidine transport in via proton symport (periplasm)
   Deoxycytidine [periplasm] + H+ [periplasm] -> Deoxycytidine [cytosol] + H+ [cytosol]
   Genes: LPH35_RS02975

60. Deoxyuridine transport in via proton symport (periplasm)
   Deoxyuridine [periplasm] + H+ [periplasm] -> Deoxyuridine [cytosol] + H+ [cytosol]
   Genes: LPH35_RS02975

61. Ethanol reversible transport via diffusion (periplasm)
   Ethanol [periplasm] <-> Ethanol [cytosol]
   Genes: none (spontaneous)

62. Fatty-acid--CoA ligase (butanoate transport via vectoral Co-A coupling)
   ATP [cytosol] + Coenzyme A [cytosol] + Butyrate (n-C4:0) [periplasm] + H+ [periplasm] -> AMP [cytosol] + Butanoyl-CoA [cytosol] + H+ [cytosol] + Diphosphate [cytosol]

63. Formaldehyde transport via diffusion (periplasm)
   Formaldehyde [periplasm] <-> Formaldehyde [cytosol]
   Genes: none (spontaneous)

64. Iron (II) transport via ABC system (GTP) (periplasm)
   GTP [cytosol] + H2O [cytosol] + Fe2+ [periplasm] -> Fe2+ [cytosol] + GDP [cytosol] + H+ [cytosol] + Phosphate [cytosol]
   Genes: ychF

65. Iron (III) transport via ABC system (GTP) (periplasm)
   GTP [cytosol] + H2O [cytosol] + Fe3+ [periplasm] -> Fe3+ [cytosol] + GDP [cytosol] + H+ [cytosol] + Phosphate [cytosol]
   Genes: ychF

66. Ferrioxamine G fe transport via ABC system periplasm
   ATP [cytosol] + H2O [cytosol] + Ferrioxamine-G-fe [periplasm] -> ADP [cytosol] + H+ [cytosol] + Phosphate [cytosol] + Ferrioxamine-G-fe [cytosol]

67. Ferrioxamine G facilitated transport periplasm
   Ferrioxamine-G [periplasm] <-> Ferrioxamine-G [cytosol]

68. L-fucose transport via proton symport (periplasm)
   L-Fucose [periplasm] + H+ [periplasm] <-> L-Fucose [cytosol] + H+ [cytosol]
   Genes: fucP

69. Fumarate transport via proton symport (3 H) (periplasm)
   Fumarate [periplasm] + 3 H+ [periplasm] -> Fumarate [cytosol] + 3 H+ [cytosol]
   Genes: LPH35_RS01865 or dcuC or LPH35_RS04170

70. Succinate:fumarate antiporter (periplasm)
   Succinate [cytosol] + Fumarate [periplasm] <-> Fumarate [cytosol] + Succinate [periplasm]
   Genes: LPH35_RS01865 or dcuC or LPH35_RS04170

71. Succintate transport via proton symport (3 H) (periplasm)
   3 H+ [periplasm] + Succinate [periplasm] -> 3 H+ [cytosol] + Succinate [cytosol]
   Genes: LPH35_RS01865 or LPH35_RS04170

72. Sn-glycerol-3-phosphocholine transport via ABC system (periplasm)
   ATP [cytosol] + H2O [cytosol] + Sn-Glycero-3-phosphocholine [periplasm] -> ADP [cytosol] + Sn-Glycero-3-phosphocholine [cytosol] + H+ [cytosol] + Phosphate [cytosol]

73. Sn-glycerol-3-phosphoethanolamine transport via ABC system (periplasm)
   ATP [cytosol] + H2O [cytosol] + Sn-Glycero-3-phospho-1-inositol [periplasm] -> ADP [cytosol] + Sn-Glycero-3-phospho-1-inositol [cytosol] + H+ [cytosol] + Phosphate [cytosol]

74. Sn-glycerol-3-phosphoserine transport via ABC system (periplasm)
   ATP [cytosol] + H2O [cytosol] + Glycerophosphoserine [periplasm] -> ADP [cytosol] + Glycerophosphoserine [cytosol] + H+ [cytosol] + Phosphate [cytosol]

75. D-galactose transport in via proton symport (periplasm)
   D-Galactose [periplasm] + H+ [periplasm] -> D-Galactose [cytosol] + H+ [cytosol]

76. Galactitol transport via PEP:Pyr PTS (periplasm)
   Phosphoenolpyruvate [cytosol] + Galactitol [periplasm] -> Galactitol 1-phosphate [cytosol] + Pyruvate [cytosol]

77. D-gluconate transport via proton symport, reversible (periplasm)
   D-Gluconate [periplasm] + H+ [periplasm] <-> D-Gluconate [cytosol] + H+ [cytosol]
   Genes: WP_010861855.1

78. D-glucose transport via PEP:Pyr PTS (periplasm)
   Phosphoenolpyruvate [cytosol] + D-Glucose [periplasm] -> D-Glucose 6-phosphate [cytosol] + Pyruvate [cytosol]
   Genes: (ptsH and crr) or (ptsH and crr and ptsG) or (ptsH and ptsI and crr and ptsG) or (ptsH and ptsI and crr and WP_064977623.1)

79. D-glucuronate transport via proton symport, reversible (periplasm)
   D-Glucuronate [periplasm] + H+ [periplasm] <-> D-Glucuronate [cytosol] + H+ [cytosol]

80. 4-aminobutyrate/glutamate antiport (periplasm)
   4-Aminobutanoate [cytosol] + L-Glutamate [periplasm] <-> L-Glutamate [cytosol] + 4-Aminobutanoate [periplasm]

81. Na+/glutamate symport (periplasm)
   L-Glutamate [periplasm] + Sodium [periplasm] -> L-Glutamate [cytosol] + Sodium [cytosol]
   Genes: WP_010861896.1

82. Glyceraldehyde facilitated diffusion (periplasm)
   D-Glyceraldehyde [periplasm] <-> D-Glyceraldehyde [cytosol]
   Genes: WP_064978281.1

83. Glycine betaine transport via proton symport (periplasm)
   Glycine betaine [periplasm] + H+ [periplasm] -> Glycine betaine [cytosol] + H+ [cytosol]
   Genes: proP

84. Sn-Glycerol 2-phosphate transport via ABC system (periplasm)
   ATP [cytosol] + H2O [cytosol] + Glycerol 2-phosphate [periplasm] -> ADP [cytosol] + Glycerol 2-phosphate [cytosol] + H+ [cytosol] + Phosphate [cytosol]

85. Glycerol-3-phosphate : phosphate antiporter (periplasm)
   Phosphate [cytosol] + Glycerol 3-phosphate [periplasm] -> Glycerol 3-phosphate [cytosol] + Phosphate [periplasm]
   Genes: WP_064977089.1

86. D-glycerate transport via proton symport, reversible (periplasm)
   (R)-Glycerate [periplasm] + H+ [periplasm] <-> (R)-Glycerate [cytosol] + H+ [cytosol]

87. Glycolate transport via sodium symport (periplasm)
   Glycolate [periplasm] + Sodium [periplasm] -> Glycolate [cytosol] + Sodium [cytosol]
   Genes: WP_047707603.1

88. Glycerol transport via channel (periplasm)
   Glycerol [cytosol] <-> Glycerol [periplasm]
   Genes: WP_064978281.1 (can also be spontaneous)

89. Glycine transport in via sodium symport (periplasm)
   Glycine [periplasm] + Sodium [periplasm] -> Glycine [cytosol] + Sodium [cytosol]
   Genes: LPH35_RS03395

90. Glutathione export via ABC system (cytoplasm to periplasm)
   ATP [cytosol] + Reduced glutathione [cytosol] + H2O [cytosol] -> ADP [cytosol] + H+ [cytosol] + Phosphate [cytosol] + Reduced glutathione [periplasm]
   Genes: WP_064978009.1 or (WP_064977598.1 and WP_064977599.1)

91. Guanine transport in via proton symport (periplasm)
   Guanine [periplasm] + H+ [periplasm] -> Guanine [cytosol] + H+ [cytosol]
   Genes: LPH35_RS04875

92. H2O transport via diffusion (periplasm)
   H2O [periplasm] <-> H2O [cytosol]
   Genes: WP_064977070.1 (can also be spontaneous)

93. H2s transport (periplasm)
   Hydrogen sulfide [cytosol] -> Hydrogen sulfide [periplasm]
   Genes: none (spontaneous)

94. Hydrogen transport diffusion (periplasm)
   H2 [periplasm] <-> H2 [cytosol]
   Genes: none (spontaneous)

95. 3-hydroxycinnamic acid transport via proton symport, reversible (periplasm)
   3-hydroxycinnamic acid [periplasm] + H+ [periplasm] <-> 3-hydroxycinnamic acid [cytosol] + H+ [cytosol]
   Genes: WP_064977800.1

96. Hexanoate transport via proton symport, reversible (periplasm)
   H+ [periplasm] + Hexanoate (n-C6:0) [periplasm] <-> H+ [cytosol] + Hexanoate (n-C6:0) [cytosol]

97. L-histidine reversible transport via proton symport (periplasm)
   H+ [periplasm] + L-Histidine [periplasm] <-> H+ [cytosol] + L-Histidine [cytosol]

98. 3-(3-hydroxyphenyl)propionate transport via proton symport, reversible (periplasm)
   3-(3-hydroxy-phenyl)propionate [periplasm] + H+ [periplasm] <-> 3-(3-hydroxy-phenyl)propionate [cytosol] + H+ [cytosol]
   Genes: WP_064977800.1

99. Hypoxanthine transport (periplasm)
   Hypoxanthine [periplasm] <-> Hypoxanthine [cytosol]

100. L-isoleucine transport via ABC system (periplasm)
   ATP [cytosol] + H2O [cytosol] + L-Isoleucine [periplasm] -> ADP [cytosol] + H+ [cytosol] + L-Isoleucine [cytosol] + Phosphate [cytosol]
   Genes: livH and LPH35_RS06570 and WP_047707147.1 and WP_064977093.1 and WP_064978394.1

101. L-isoleucine reversible transport via proton symport (periplasm)
   H+ [periplasm] + L-Isoleucine [periplasm] <-> H+ [cytosol] + L-Isoleucine [cytosol]
   Genes: brnQ

102. Na+/myo-inositol symporter (periplasm)
   Myo-Inositol [periplasm] + Sodium [periplasm] -> Myo-Inositol [cytosol] + Sodium [cytosol]
   Genes: WP_010862168.1

103. Inosine transport in via proton symport (periplasm)
   H+ [periplasm] + Inosine [periplasm] <-> H+ [cytosol] + Inosine [cytosol]

104. KDO(2)-lipid IV A transport via ABC system (periplasm)
   ATP [cytosol] + H2O [cytosol] + KDO(2)-lipid IV(A) [cytosol] -> ADP [cytosol] + H+ [cytosol] + Phosphate [cytosol] + KDO(2)-lipid IV(A) [periplasm]
   Genes: WP_064977568.1

105. L-alanyl-D-glutamate transport in via proton symport (periplasm)
   L-alanine-D-glutamate [periplasm] + H+ [periplasm] -> L-alanine-D-glutamate [cytosol] + H+ [cytosol]
   Genes: WP_047707805.1

106. L-alanyl-L-glutamate transport in via proton symport (periplasm)
   L-alanine-L-glutamate [periplasm] + H+ [periplasm] -> L-alanine-L-glutamate [cytosol] + H+ [cytosol]
   Genes: WP_047707805.1

107. Lactose transport via proton symport (periplasm)
   H+ [periplasm] + Lactose [periplasm] <-> H+ [cytosol] + Lactose [cytosol]

108. L-leucine transport via ABC system (periplasm)
   ATP [cytosol] + H2O [cytosol] + L-Leucine [periplasm] -> ADP [cytosol] + H+ [cytosol] + L-Leucine [cytosol] + Phosphate [cytosol]
   Genes: (livH and LPH35_RS06570 and WP_047707147.1 and WP_064977093.1) or (livH and LPH35_RS06570 and WP_047707147.1 and WP_064977093.1 and WP_064978394.1)

Subsystem: Transport, Inner Membrane